Flavonoid, isoflavonoid, and polyphenol metabolism in Escherichia coli 09BKT078844
Subsystem of AGORA2 Escherichia coli 09BKT078844, a genome-scale metabolic model of Escherichia coli 09BKT078844, version 2.01. It holds 24 reactions and 21 genes.

reaction | equation | compartment | EC | gene rule | PMID
S-Adenosyl-L-methionine:zymosterol C-methyltransferase | S-Adenosyl-L-methionine + zymosterol <=> S-Adenosyl-L-homocysteine + Fecosterol + proton | cytosol | - | BC27_RS08045 or WP_000816232.1 | -
S-Adenosyl-L-methionine: Cycloartenol Methyltransferase | S-Adenosyl-L-methionine + Cycloartenol <=> 24-Methylenecycloartanol + S-Adenosyl-L-homocysteine + proton | cytosol | - | BC27_RS08045 or WP_000816232.1 | -
S-Adenosyl-L-methionine:cytochrome-c-L-lysine N6-methyltransferase | Protein N6,N6-dimethyl-L-lysine + S-Adenosyl-L-methionine <=> Protein N6,N6,N6-trimethyl-L-lysine + S-Adenosyl-L-homocysteine | cytosol | - | BC27_RS10790 | -
S-Adenosyl-L-methionine:calmodulin-L-lysine N6-methyltransferase | S-Adenosyl-L-methionine + Calmodulin L-lysine <=> S-Adenosyl-L-homocysteine + Calmodulin N6-methyl-L-lysine + proton | cytosol | - | BC27_RS10790 | -
S-adenosyl-L-methionine:16-methoxy-2,3-dihydro-3-hydroxytabersonine N-methyltransferase | 16-Methoxy-2,3-dihydro-3-hydroxytabersonine + S-Adenosyl-L-methionine <=> S-Adenosyl-L-homocysteine + Deacetoxyvindoline + proton | cytosol | - | WP_000805473.1 or BC27_RS23505 | -
S-Adenosyl-L-methionine:5,7,4-trihydroxyflavone 4-O-methyltransferase | S-Adenosyl-L-methionine + Apigenin <=> Acacetin + S-Adenosyl-L-homocysteine + proton | cytosol | - | WP_000098902.1 or BC27_RS14255 | -
hydroxycinnamoyl-CoA:anthocyanidin 3,5-diglucoside 5-O-glucoside-6-O-hydroxycinnamoyltransferase | Caffeoyl-CoA + Pelargonidin 3,5-di-beta-D-glucoside <=> Coenzyme A + proton + Pelargonidin 3-glucoside 5-caffeoylglucoside | cytosol | - | BC27_RS03335 | -
hydroxycinnamoyl-CoA:anthocyanidin 3,5-diglucoside 5-O-glucoside-6-O-hydroxycinnamoyltransferase | Caffeoyl-CoA + Delphinidin 3,5-diglucoside <=> Coenzyme A + Delphinidin 3-glucoside 5-caffoyl-glucoside + proton | cytosol | - | BC27_RS03335 | -
hydroxycinnamoyl-CoA:anthocyanidin 3,5-diglucoside 5-O-glucoside-6-O-hydroxycinnamoyltransferase | 4-coumaroyl-CoA(4-) + Pelargonidin 3,5-di-beta-D-glucoside <=> Pelargonidin 3-O-beta-D-glucoside 5-O-(6-coumaroyl-beta-D-glucoside) + Coenzyme A | cytosol | - | BC27_RS03335 | -
hydroxycinnamoyl-CoA:anthocyanidin 3,5-diglucoside 5-O-glucoside-6-O-hydroxycinnamoyltransferase | 4-coumaroyl-CoA(4-) + Delphinidin 3,5-diglucoside <=> Delphinidin 3-O-beta-D-glucoside 5-O-(6-coumaroyl-beta-D-glucoside) + Coenzyme A | cytosol | - | BC27_RS03335 | -
hydroxycinnamoyl-CoA:anthocyanidin 3,5-diglucoside 5-O-glucoside-6-O-hydroxycinnamoyltransferase | Caffeoyl-CoA + Cyanin <=> Cyanidin 3-glucoside 5-caffeoylglucoside + Coenzyme A + proton | cytosol | - | BC27_RS03335 | -
hydroxycinnamoyl-CoA:anthocyanidin 3,5-diglucoside 5-O-glucoside-6-O-hydroxycinnamoyltransferase | 4-coumaroyl-CoA(4-) + Cyanin <=> Cyanidin 3-O-beta-D-glucoside 5-O-(6-coumaroyl-beta-D-glucoside) + Coenzyme A | cytosol | - | BC27_RS03335 | -
Kievitone-hydrate hydro-lyase | Kievitone hydrate <=> Water + Kievitone | cytosol | - | BC27_RS16125 | -
4-Methylumbelliferyl-acetate acylhydrolase | 4-Methylumbelliferyl acetate + Water <=> Acetate + proton + Hymecromone | cytosol | - | BC27_RS21635 or WP_000801803.1 | -
Malonyl-CoA:anthranilate N-malonyltransferase | anthranilate + Malonyl-CoA <=> Coenzyme A + N-Malonylanthranilate | cytosol | - | WP_001186649.1 or BC27_RS23365 | -
(R)-mandelate:NAD+ 2-oxidoreductase | Nicotinamide adenine dinucleotide + (R)-Mandelate <=> Benzoylformate + proton + Nicotinamide adenine dinucleotide - reduced | cytosol | - | BC27_RS05185 or WP_000799956.1 | -
Orsellinate carboxy-lyase | proton + Orsellinate <=> Carbon dioxide + Orcinol | cytosol | - | WP_000863205.1 | -
quercetin:oxygen 2,3-oxidoreductase (decyclizing) | O2 + Quercetin <=> 2-Protocatechoylphloroglucinolcarboxylate + carbon monoxide | cytosol | - | WP_000639806.1 | -
(R)-(+)-Citronellal:NAD+ Oxidoreductase | Water + Nicotinamide adenine dinucleotide + (R)-(+)-Citronellal <=> Citronellate + 2 proton + Nicotinamide adenine dinucleotide - reduced | cytosol | - | WP_000799956.1 or BC27_RS05185 | -
(S)-(-)-Citronellal:NAD+ Oxidoreductase | Water + Nicotinamide adenine dinucleotide + (S)-3,7-Dimethyloct-6-enal <=> Citronellate + 2 proton + Nicotinamide adenine dinucleotide - reduced | cytosol | - | WP_000799956.1 or BC27_RS05185 | -
thiomorpholine-3-carboxylate:NADP+ 5,6-oxidoreductase | Nicotinamide adenine dinucleotide phosphate + Thiomorpholine 3-carboxylate <=> 3,4-Dehydrothiomorpholine-3-carboxylate + proton + Nicotinamide adenine dinucleotide phosphate - reduced | cytosol | - | WP_001028095.1 or BC27_RS19185 | -
thiomorpholine-3-carboxylate:NAD+ 5,6-oxidoreductase | Nicotinamide adenine dinucleotide + Thiomorpholine 3-carboxylate <=> 3,4-Dehydrothiomorpholine-3-carboxylate + proton + Nicotinamide adenine dinucleotide - reduced | cytosol | - | BC27_RS19185 or WP_001028095.1 | -
violaxanthin-neoxanthin isomerase (epoxide-opening) | Violaxanthin <=> Neoxanthin | cytosol | - | BC27_RS24190 or BC27_RS20335 | -
violaxanthin-neoxanthin isomerase (epoxide-opening) | 9-cis-Neoxanthin <=> 9-cis-Violaxanthin | cytosol | - | BC27_RS24190 or BC27_RS20335 | -